A KEGG organism pathway
Organism: Xanthomonas sp. CPBF 426 (Prokaryotes > Bacteria > other Gammaproteobacteria > Xanthomonas)
The steps and any description are KEGG's general ones. This genome's genes are matched to them by orthology.
Only part of this genome's gene assignments is listed here.

## Genes
hutH (XSP_001667): histidine ammonia-lyase [K01745; EC 4.3.1.3]

Name of this pathway: Cornified envelope formation - Xanthomonas sp. CPBF 426
KEGG pathway xaz04382
Class: Organismal Systems > Development and regeneration
